Transport, extracellular in an organism or community that the file does not name
Subsystem of iIS312 (mtefagh/sparseQFCA.jl), a genome-scale metabolic model of an organism or community that the file does not name. It holds 19 reactions and 12 genes.
The model file names no subsystems; reactions are grouped by the subsystem or pathway that their identifiers have in BiGG, VMH, KEGG or MetaCyc, so a group may be only a fragment of its pathway.

1. L cysteine reversible transport via proton symport (CYSt2r)
   H+ [extracellular space] <=> L-Cysteine [cytosol] + H+ [cytosol]

2. L arganine reversible transport via proton symport (ARGt2r)
   0.317324 3pg [cytosol] + 4.16334e-17 6-phospho-D-glucono-1,5-lactone [cytosol] + 0.536203 Acetyl-CoA [cytosol] + 0.287747 2-Oxoglutarate [cytosol] + 0.109465 L-Alanine [cytosol] + 0.0238312 L-Asparagine [cytosol] + 0.044185 L-Aspartate [cytosol] + 8.97891 ATP C10H12N5O13P3 [cytosol] + 0.017183 L-Cysteine [cytosol] + 8.88178e-16 Dihydroxyacetone phosphate [peroxisome] + 0.389003 D-Erythrose 4-phosphate [cytosol] + 0.277305 Beta D glucose 6 phosphate C6H11O9P [cytosol] + 0.0372811 L-Glutamine [cytosol] + 0.0828649 L-Glutamate [cytosol] + 0.0587343 Glycine [cytosol] + 8.6831 H2O [cytosol] + 83.7038 H+ [extracellular space] + 8.88178e-16 H+ [peroxisome] + 4.44089e-16 L-Histidine [extracellular space] + 0.770935 NAD+ [cytosol] + 8.88178e-16 NADH [peroxisome] + 3.46457 NADPH [cytosol] + 2.03418 Ammonium [cytosol] + 0.456425 Oxaloacetate [cytosol] + 0.164159 Phosphoenolpyruvate [cytosol] + 0.0526486 L-Proline [cytosol] + 3.73439e-16 L-Proline [extracellular space] + 6.81148 5-Phospho-alpha-D-ribose 1-diphosphate [cytosol] + 0.765566 Pyruvate [cytosol] + 0.245115 Alpha-D-Ribose 5-phosphate [cytosol] + 0.287435 D-Ribulose 5-phosphate [cytosol] + 6.66134e-16 Sedoheptulose 7-phosphate [cytosol] + 0.081645 L-Serine [cytosol] + 61.2094 L-Threonine [extracellular space] + 0.703299 D-Xylulose 5-phosphate [cytosol] <=> 1.38778e-16 6-Phospho-D-gluconate [cytosol] + 8.97891 ADP C10H12N5O10P2 [cytosol] + 0.934618 L-Arginine [cytosol] + 0.824503 CO2 [cytosol] + 0.536203 CoA [cytosol] + 4.51122 Ergosterol C28H44O [cytosol] + 0.907369 D-Fructose 6-phosphate [cytosol] + 0.48799 Glyceraldehyde 3-phosphate [cytosol] + 8.88178e-16 Glycerol 3-phosphate [peroxisome] + 2.47335 GMP C10H12N5O8P [cytosol] + 92.4822 H+ [cytosol] + 2.63899 L-Histidine [cytosol] + 2.38516 L-Isoleucine [cytosol] + 0.698079 L-Leucine [cytosol] + 2.12935 L-Lysine [cytosol] + 3.15979 L-Methionine [cytosol] + 8.88178e-16 NAD+ [peroxisome] + 0.770935 NADH [cytosol] + 3.46457 NADP+ [cytosol] + 2.41074 L-Phenylalanine [cytosol] + 8.60468 Phosphate [cytosol] + 6.93889e-18 Phosphate [extracellular space] + 6.81148 Diphosphate [cytosol] + 61.1549 L-Threonine [cytosol] + 4.29681 UMP C9H11N2O9P [cytosol] + 0.937542 L-Valine [cytosol]
   Genes: TCDM_11676 and TCDM_10134 and TCDM_00158 and TCDM_01382 and TCDM_11574 and TCDM_00120 and TCDM_14453 and TCDM_08056 and TCDM_07253 and TCDM_07253 and TCDM_07304 and TCDM_07435

3. Acetate transporter (ACtr)
   Acetate [extracellular space] + 0.333333 ATP C10H12N5O13P3 [cytosol] + 4.44089e-16 Dihydroxyacetone phosphate [peroxisome] + 0.333333 H2O [cytosol] + 9.86988e-14 H+ [extracellular space] + 4.44089e-16 H+ [peroxisome] + 4.44089e-16 NADH [peroxisome] + 0.333333 L-Proline [extracellular space] + 9.86988e-14 L-Threonine [extracellular space] <=> Acetate [cytosol] + 0.333333 ADP C10H12N5O10P2 [cytosol] + 4.44089e-16 Glycerol 3-phosphate [peroxisome] + 0.333333 H+ [cytosol] + 4.44089e-16 NAD+ [peroxisome] + 0.333333 Phosphate [cytosol] + 0.333333 L-Proline [cytosol] + 9.86988e-14 L-Threonine [cytosol]
   Genes: TCDM_07435

4. Acetate reversible transport via proton symport (ACt2r)
   Acetate [extracellular space] + 3.27816e-16 ATP C10H12N5O13P3 [cytosol] + 1 Dihydroxyacetone phosphate [peroxisome] + 3.27816e-16 H2O [cytosol] + 14 H+ [extracellular space] + 1 H+ [peroxisome] + 1 NADH [peroxisome] + 3.27816e-16 L-Proline [extracellular space] + 13 L-Threonine [extracellular space] <=> Acetate [cytosol] + 3.27816e-16 ADP C10H12N5O10P2 [cytosol] + 1 Glycerol 3-phosphate [peroxisome] + 14 H+ [cytosol] + 1 NAD+ [peroxisome] + 3.27816e-16 Phosphate [cytosol] + 3.27816e-16 L-Proline [cytosol] + 13 L-Threonine [cytosol]
   Genes: TCDM_07435

5. L alanine reversible transport via proton symport (ALAt2r)
   L-Alanine [extracellular space] + 5.77277e-17 ATP C10H12N5O13P3 [cytosol] + 1 Dihydroxyacetone phosphate [peroxisome] + 5.77277e-17 H2O [cytosol] + H+ [extracellular space] + 1 H+ [peroxisome] + 1 NADH [peroxisome] + 5.77277e-17 L-Proline [extracellular space] + 2.20023e-15 L-Threonine [extracellular space] <=> 5.77277e-17 ADP C10H12N5O10P2 [cytosol] + L-Alanine [cytosol] + 1 Glycerol 3-phosphate [peroxisome] + H+ [cytosol] + 1 NAD+ [peroxisome] + 5.77277e-17 Phosphate [cytosol] + 5.77277e-17 L-Proline [cytosol] + 2.20023e-15 L-Threonine [cytosol]
   Genes: TCDM_07435

6. Transport of Alanine via Pat4 (ALAPAT4te)
   L-Alanine [extracellular space] + 0.333333 ATP C10H12N5O13P3 [cytosol] + 2.74225e-14 Dihydroxyacetone phosphate [peroxisome] + 0.333333 H2O [cytosol] + 3 H+ [extracellular space] + 2.74225e-14 H+ [peroxisome] + 2.74225e-14 NADH [peroxisome] + 0.333333 L-Proline [extracellular space] + 3 L-Threonine [extracellular space] <=> 0.333333 ADP C10H12N5O10P2 [cytosol] + L-Alanine [cytosol] + 2.74225e-14 Glycerol 3-phosphate [peroxisome] + 3.33333 H+ [cytosol] + 2.74225e-14 NAD+ [peroxisome] + 0.333333 Phosphate [cytosol] + 0.333333 L-Proline [cytosol] + 3 L-Threonine [cytosol]
   Genes: TCDM_07435

7. L proline reversible transport via proton symport (PROt2r_copy2)
   H+ [extracellular space] + L-Proline [extracellular space] <=> H+ [cytosol] + L-Proline [cytosol]

8. L aspartate reversible transport via proton symport (ASPt2r_copy2)
   L-Aspartate [extracellular space] + 7.9492e-14 ATP C10H12N5O13P3 [cytosol] + 7.9492e-14 H2O [cytosol] + 2 H+ [extracellular space] + 7.9492e-14 L-Proline [extracellular space] + 1 L-Threonine [extracellular space] <=> 7.9492e-14 ADP C10H12N5O10P2 [cytosol] + L-Aspartate [cytosol] + 2 H+ [cytosol] + 7.9492e-14 Phosphate [cytosol] + 7.9492e-14 L-Proline [cytosol] + 1 L-Threonine [cytosol]

9. L threonine reversible transport via proton symport (THRt2r_copy2)
   H+ [extracellular space] + L-Threonine [extracellular space] <=> H+ [cytosol] + L-Threonine [cytosol]

10. Citrate reversible transport via symport (CITt2r)
   1 H+ [extracellular space] + L-Malate [mitochondrion] + 3.16747e-13 L-Threonine [extracellular space] <=> Citrate [mitochondrion] + 1 H+ [cytosol] + L-Malate [cytosol] + 3.16747e-13 L-Threonine [cytosol]

11. L glutamate transport via proton symport  reversible (GLUt2r_copy1)
   L-Glutamate [extracellular space] + H+ [extracellular space] => L-Glutamate [cytosol] + H+ [cytosol]

12. L glutamate transport via proton symport  reversible (GLUt2r_copy2)
   L-Glutamate [extracellular space] + H+ [extracellular space] <=> L-Glutamate [cytosol] + H+ [cytosol]

13. L aspartate reversible transport via proton symport (ASPt2r_copy1)
   L-Aspartate [extracellular space] + 8 ATP C10H12N5O13P3 [cytosol] + 8 H2O [cytosol] + 1 H+ [extracellular space] + 8 L-Proline [extracellular space] + 4.84945e-13 L-Threonine [extracellular space] => 8 ADP C10H12N5O10P2 [cytosol] + L-Aspartate [cytosol] + 9 H+ [cytosol] + 8 Phosphate [cytosol] + 8 L-Proline [cytosol] + 4.84945e-13 L-Threonine [cytosol]

14. Glycine reversible transport via proton symport (GLYt2r)
   Glycine [extracellular space] + H+ [extracellular space] <=> Glycine [cytosol] + H+ [cytosol]

15. Glycinetransport viafacilitatediffusion (GLYt)
   Glycine [extracellular space] <=> Glycine [cytosol]

16. L proline reversible transport via proton symport (PROt2r_copy1)
   H+ [extracellular space] + L-Proline [extracellular space] => H+ [cytosol] + L-Proline [cytosol]

17. ATPase  cytosolic (ATPS), EC 3.6.1.15, 3.6.1.3, 3.6.1.5
   ATP C10H12N5O13P3 [cytosol] + H2O [cytosol] + 1 L-Threonine [extracellular space] => ADP C10H12N5O10P2 [cytosol] + 1 H+ [cytosol] + 5.14255e-13 H+ [extracellular space] + Phosphate [cytosol] + 1 L-Threonine [cytosol]
   Genes: TCDM_05654

18. L threonine reversible transport via proton symport (THRt2r_copy1)
   H+ [extracellular space] + L-Threonine [extracellular space] => H+ [cytosol] + L-Threonine [cytosol]

Boundary reactions, cytosol, both ways: CO2.

Genes: TCDM_11676, TCDM_10134, TCDM_00158, TCDM_01382, TCDM_11574, TCDM_00120, TCDM_14453, TCDM_08056, TCDM_07253, TCDM_07304, TCDM_07435, TCDM_05654